Lipopolysaccharide biosynthesis in Mycobacterium canettii CIPT 140070010
Subsystem of Path2Models BMID000000142841, a genome-scale metabolic model of Mycobacterium canettii CIPT 140070010. It holds 6 reactions and 4 genes.
The model assigns no subsystems; reactions are grouped by the KEGG pathway of their KEGG reaction, so a group may be only a fragment of its pathway. Arrows are two-way because the pipeline did not curate directions.

reaction | equation | compartment | EC | gene rule | PMID
D-glycero-beta-D-manno-heptose-7-phosphate aldose-ketose-isomerase | sedoheptulose 7-phosphate(2-) <-> D-glycero-beta-D-manno-heptose 7-phosphate | intracellular | 5.3.1.28 | BN42_10152 | -
D-glycero-beta-D-manno-heptose 1,7-bisphosphate 7-phosphohydrolase | D-glycero-beta-D-manno-heptose 1,7-bisphosphate + H2O <-> D-glycero-beta-D-manno-heptose 1-phosphate + phosphate | intracellular | 3.1.3.82 | BN42_10153 | -
R05146 | (KDO)2-(lauroyl)-lipid IVA + holo-[acyl-carrier protein] <-> a dodecanoyl-[acp] + (KDO)2-lipid IVA | intracellular | 2.3.1.- | BN42_40596 | -
ATP:D-glycero-alpha-D-manno-heptose 7-phosphate 1-phosphotransferase | H(+) + D-glycero-alpha-D-manno-heptose 1,7-bisphosphate + ADP <-> ATP + D-glycero-alpha-D-manno-heptose 7-phosphate | intracellular | 2.7.1.168 | BN42_10154 | -
D-glycero-alpha-D-manno-heptose 7-phosphate aldose-ketose-isomerase | sedoheptulose 7-phosphate(2-) <-> D-glycero-alpha-D-manno-heptose 7-phosphate | intracellular | 5.3.1.28 | BN42_10152 | -
D-glycero-alpha-D-manno-heptose 1,7-bisphosphate 7-phosphohydrolase | H2O + D-glycero-alpha-D-manno-heptose 1,7-bisphosphate <-> D-glycero-alpha-D-manno-heptose 1-phosphate + phosphate | intracellular | 3.1.3.83 | BN42_10153 | -